# Metabolic pathways - Nitrogeniibacter mangrovi (part 6 of 7)
KEGG pathway azq01100
Organism: Nitrogeniibacter mangrovi (Prokaryotes > Bacteria > Betaproteobacteria > Nitrogeniibacter)
Derived from the reference map by orthology, which does not show that the pathway is active here.

[Further reactions]
Pyruvate <=> D-Alanine. D-Amino acid + Pyruvate <=> 2-Oxo acid + D-Alanine (R01344, EC 2.6.1.21). Catalysed by D-alanine transaminase: G3580_01245.
Pyruvate <=> Mercaptopyruvate. Mercaptopyruvate + Thioredoxin <=> Hydrogen sulfide + Pyruvate + Thioredoxin disulfide (R03105, EC 2.8.1.2). Catalysed by thiosulfate/3-mercaptopyruvate sulfurtransferase: G3580_14155, G3580_19035.
Pyruvate <=> Acetate. Pyruvate + Ubiquinone + H2O <=> Acetate + Ubiquinol + CO2 (R03145, EC 1.2.5.1). Catalysed by pyruvate dehydrogenase (quinone): G3580_16765.
L-Cysteine + [Enzyme]-cysteine <=> [Enzyme]-S-sulfanylcysteine. [Enzyme]-cysteine + L-Cysteine <=> [Enzyme]-S-sulfanylcysteine + L-Alanine (R07460, EC 2.8.1.7). Catalysed by cysteine desulfurase: G3580_10595, G3580_10600, nifS (G3580_18645).
Phosphoenolpyruvate <=> Pyruvate. Nucleoside triphosphate + Pyruvate <=> NDP + Phosphoenolpyruvate (R02320, EC 2.7.1.40). Catalysed by pyruvate kinase: pyk.
Oxaloacetate <=> L-Aspartate. L-Aspartate + H2O + Oxygen <=> Oxaloacetate + Ammonia + Hydrogen peroxide (R00357, EC 1.4.3.16). Catalysed by L-aspartate oxidase: nadB.
Glyoxylate <=> Glycolate. Glycolate + NAD+ <=> Glyoxylate + NADH + H+ (R00717, EC 1.1.1.29). Catalysed by glycerate dehydrogenase: G3580_15935.
2-Oxoglutarate <=> Succinyl-CoA. 2-Oxoglutarate + CoA + NAD+ <=> Succinyl-CoA + CO2 + NADH + H+ (R08549, EC 1.2.1.105). Catalysed by 2-oxoglutarate dehydrogenase E1 component: G3580_08815; dihydrolipoyl dehydrogenase: lpdA; 2-oxoglutarate dehydrogenase E2 component (dihydrolipoamide succinyltransferase): odhB.
(3S)-Citramalyl-CoA <=> (S)-2-Methylmalate. Succinyl-CoA + (S)-2-Methylmalate <=> Succinate + (3S)-Citramalyl-CoA (R03154, EC 2.8.3.22). Catalysed by itaconate CoA-transferase: G3580_09940.
5'-Methylthioadenosine <=> 5'-S-Methyl-5'-thioinosine. 5'-Methylthioadenosine + H2O <=> 5'-S-Methyl-5'-thioinosine + Ammonia (R09660, EC 3.5.4.31). Catalysed by 5-methylthioadenosine/S-adenosylhomocysteine deaminase: G3580_06820.
5'-S-Methyl-5'-thioinosine <=> S-Methyl-5-thio-D-ribose 1-phosphate. 5'-S-Methyl-5'-thioinosine + Orthophosphate <=> Hypoxanthine + S-Methyl-5-thio-D-ribose 1-phosphate (R09668, EC 2.4.2.44). Catalysed by 5'-methylthioinosine phosphorylase: G3580_10500.
Succinate semialdehyde <=> 2,4-Dihydroxyhept-2-enedioate. Succinate semialdehyde + Pyruvate <=> 2,4-Dihydroxyhept-2-enedioate (R01647, EC 4.1.2.52). Catalysed by 4-hydroxy-2-oxoheptanedioate aldolase: G3580_00235.
2-Hydroxy-2,4-pentadienoate <=> 2-Hydroxy-6-oxoocta-2,4,7-trienoate. 2-Hydroxy-6-oxoocta-2,4,7-trienoate + H2O <=> 2-Hydroxy-2,4-pentadienoate + Acrylic acid (R05362, EC 3.7.1.9). Catalysed by 2-hydroxymuconate-semialdehyde hydrolase: G3580_08265.
2-Hydroxy-6-oxoocta-2,4,7-trienoate <=> 3-Vinylcatechol. 3-Vinylcatechol + Oxygen <=> 2-Hydroxy-6-oxoocta-2,4,7-trienoate (R05404, EC 1.13.11.2). Catalysed by catechol 2,3-dioxygenase: G3580_00460, G3580_00555, G3580_08235, G3580_08240.
2-Methylpropanoyl-CoA <=> 2-Methylprop-2-enoyl-CoA. 2-Methylpropanoyl-CoA + Acceptor <=> 2-Methylprop-2-enoyl-CoA + Reduced acceptor (R02661, EC 1.3.8.1). Catalysed by butyryl-CoA dehydrogenase: G3580_02275.
2-Methylprop-2-enoyl-CoA <=> (S)-3-Hydroxyisobutyryl-CoA. 2-Methylprop-2-enoyl-CoA + H2O <=> (S)-3-Hydroxyisobutyryl-CoA (R04224, EC 4.2.1.17). Catalysed by enoyl-CoA hydratase: G3580_14945; 3-hydroxyacyl-CoA dehydrogenase / enoyl-CoA hydratase / 3-hydroxybutyryl-CoA epimerase: G3580_03215.
(S)-Methylmalonate semialdehyde <=> Propanoyl-CoA. (S)-Methylmalonate semialdehyde + CoA + NAD+ <=> Propanoyl-CoA + CO2 + NADH + H+ (R00935, EC 1.2.1.27). Catalysed by malonate-semialdehyde dehydrogenase (acetylating) / methylmalonate-semialdehyde dehydrogenase: G3580_02415, G3580_06715.
(S)-Methylmalonate semialdehyde <=> Methylmalonate. (S)-Methylmalonate semialdehyde + NAD+ + H2O <=> Methylmalonate + NADH + H+ (R03869, EC 1.2.1.3). Catalysed by aldehyde dehydrogenase (NAD+): G3580_12775.
(9Z,12Z,15Z)-Octadecatrienoic acid <=> Phosphatidylcholine. Phosphatidylcholine + H2O <=> 1-Acyl-sn-glycero-3-phosphocholine + (9Z,12Z,15Z)-Octadecatrienoic acid (R07859, EC 3.1.1.4). Catalysed by phospholipase A1/A2: G3580_15630.
(9Z,12Z,15Z)-Octadecatrienoic acid <=> Phosphatidylcholine. Phosphatidylcholine + H2O <=> 2-Acyl-sn-glycero-3-phosphocholine + (9Z,12Z,15Z)-Octadecatrienoic acid (R07860, EC 3.1.1.32). Catalysed by phospholipase A1/A2: G3580_15630.
D-Phenylalanine <=> Phenylpyruvate. D-Phenylalanine + H2O + Quinone <=> Phenylpyruvate + Ammonia + Hydroquinone (R01374, EC 1.4.5.1). Catalysed by D-amino-acid dehydrogenase: G3580_13530, G3580_17355.
Phenylpyruvate <=> 2-Hydroxyphenylacetate. Phenylpyruvate + Oxygen <=> 2-Hydroxyphenylacetate + CO2 (R01372, EC 1.13.11.27). Catalysed by 4-hydroxyphenylpyruvate dioxygenase: hppD.
D-Phenylalanine <=> Phenylpyruvate. D-Phenylalanine + 2-Oxoglutarate <=> Phenylpyruvate + D-Glutamate (R01582, EC 2.6.1.21). Catalysed by D-alanine transaminase: G3580_01245.
3-Fumarylpyruvate <=> Fumarate + Pyruvate. 3-Fumarylpyruvate + H2O <=> Fumarate + Pyruvate (R01085, EC 3.7.1.20). Catalysed by fumarylpyruvate hydrolase: G3580_03850.
L-Phenylalanine <=> 2-Phenylacetamide. L-Phenylalanine + Oxygen <=> 2-Phenylacetamide + CO2 (R00698, EC 1.11.1.21). Catalysed by catalase-peroxidase: katG (G3580_02435).
(S)-4-Hydroxymandelate <=> 4-Hydroxyphenylglyoxylate. (S)-4-Hydroxymandelate + Oxygen <=> 4-Hydroxyphenylglyoxylate + Hydrogen peroxide (R06633, EC 1.1.3.46). Catalysed by 4-hydroxymandelate oxidase: G3580_15095.
4-Coumaryl alcohol <=> p-Hydroxyphenyl lignin (R04007, EC 1.11.1.21). Catalysed by catalase-peroxidase: katG.
Coniferyl alcohol <=> Guaiacyl lignin (R02596, EC 1.11.1.21). Catalysed by catalase-peroxidase: katG.
Sinapyl alcohol <=> Syringyl lignin (R03919, EC 1.11.1.21). Catalysed by catalase-peroxidase: katG.
Itaconate <=> Itaconyl-CoA. ATP + Itaconate + CoA <=> ADP + Orthophosphate + Itaconyl-CoA (R02404, EC 6.2.1.5). Catalysed by succinyl-CoA synthetase alpha subunit: sucD; succinyl-CoA synthetase beta subunit: sucC.
Itaconate <=> Itaconyl-CoA. Succinyl-CoA + Itaconate <=> Succinate + Itaconyl-CoA (R02407, EC 2.8.3.-). Catalysed by itaconate CoA-transferase: G3580_09940.
D-Fructose 6-phosphate <=> D-Fructose 1,6-bisphosphate. Diphosphate + D-Fructose 6-phosphate <=> Orthophosphate + D-Fructose 1,6-bisphosphate (R00764, EC 2.7.1.90). Catalysed by ATP-dependent phosphofructokinase / diphosphate-dependent phosphofructokinase: G3580_11695.
GTP <=> Guanosine 3'-diphosphate 5'-triphosphate. ATP + GTP <=> AMP + Guanosine 3'-diphosphate 5'-triphosphate (R00429, EC 2.7.6.5). Catalysed by GTP pyrophosphokinase: G3580_09340; GTP diphosphokinase / guanosine-3',5'-bis(diphosphate) 3'-diphosphatase: G3580_18625.
Guanosine 3'-diphosphate 5'-triphosphate <=> Guanosine 3',5'-bis(diphosphate). Guanosine 3'-diphosphate 5'-triphosphate + H2O <=> Guanosine 3',5'-bis(diphosphate) + Orthophosphate (R03409, EC 3.6.1.11, 3.6.1.40). Catalysed by exopolyphosphatase / guanosine-5'-triphosphate,3'-diphosphate pyrophosphatase: ppx (G3580_07530).
Guanosine 3',5'-bis(diphosphate) <=> GDP. Guanosine 3',5'-bis(diphosphate) + H2O <=> GDP + Diphosphate (R00336, EC 3.1.7.2). Catalysed by GTP diphosphokinase / guanosine-3',5'-bis(diphosphate) 3'-diphosphatase: G3580_18625.
GDP <=> GTP. GTP + Pyruvate <=> GDP + Phosphoenolpyruvate (R00430, EC 2.7.1.40). Catalysed by pyruvate kinase: pyk.
GTP <=> 3',5'-Cyclic GMP. GTP <=> 3',5'-Cyclic GMP + Diphosphate (R00434, EC 4.6.1.1). Catalysed by adenylate cyclase: G3580_07500, G3580_14910, G3580_17250.
Guanine <=> GMP. GMP + Diphosphate <=> Guanine + 5-Phospho-alpha-D-ribose 1-diphosphate (R01229, EC 2.4.2.8). Catalysed by hypoxanthine phosphoribosyltransferase: G3580_01665.
Xanthine <=> Xanthosine 5'-phosphate. Xanthosine 5'-phosphate + Diphosphate <=> Xanthine + 5-Phospho-alpha-D-ribose 1-diphosphate (R02142, EC 2.4.2.8). Catalysed by hypoxanthine phosphoribosyltransferase: G3580_01665.
Xanthosine 5'-phosphate <=> Xanthosine. Xanthosine 5'-phosphate + H2O <=> Xanthosine + Orthophosphate (R02719, EC 3.1.3.5). Catalysed by 5'-nucleotidase: G3580_00630; 5'/3'-nucleotidase: surE.
Xanthosine <=> Xanthine. Xanthosine + Orthophosphate <=> Xanthine + alpha-D-Ribose 1-phosphate (R02297, EC 2.4.2.1). Catalysed by purine/pyrimidine-nucleoside phosphorylase: G3580_11645.
dGTP <=> dGMP. dGTP + H2O <=> dGMP + Diphosphate (R01855, EC 3.6.1.-). Catalysed by XTP/dITP diphosphohydrolase: rdgB (G3580_01630).
dGTP <=> Deoxyguanosine. dGTP + H2O <=> Deoxyguanosine + Triphosphate (R01856, EC 3.1.5.1). Catalysed by dGTPase: G3580_03560.
Deoxyguanosine <=> dGMP. dGMP + H2O <=> Deoxyguanosine + Orthophosphate (R01968, EC 3.1.3.5). Catalysed by 5'-nucleotidase: G3580_00630; 5'/3'-nucleotidase: surE.
Dihydrofolate <=> Folate. Dihydrofolate + NAD+ <=> Folate + NADH + H+ (R02235, EC 1.5.1.3). Catalysed by dihydrofolate reductase: folA.
Folate <=> Tetrahydrofolate. Tetrahydrofolate + 2 NAD+ <=> Folate + 2 NADH + 2 H+ (R00937, EC 1.5.1.3). Catalysed by dihydrofolate reductase: folA.
Tetrahydrofolate <=> 10-Formyltetrahydrofolate. 10-Formyltetrahydrofolate + H2O <=> Formate + Tetrahydrofolate (R00944, EC 3.5.1.10). Catalysed by formyltetrahydrofolate deformylase: purU (G3580_05335), purU (G3580_18390).
Tetrahydrofolate <=> 10-Formyltetrahydrofolate. L-Methionyl-tRNA + 10-Formyltetrahydrofolate <=> Tetrahydrofolate + N-Formylmethionyl-tRNA (R03940, EC 2.1.2.9). Catalysed by methionyl-tRNA formyltransferase: G3580_00925.
Tetrahydrofolate <=> 5,10-Methenyltetrahydrofolate. 5'-Phosphoribosylglycinamide + 5,10-Methenyltetrahydrofolate + H2O <=> 5'-Phosphoribosyl-N-formylglycinamide + Tetrahydrofolate (R04326, EC 2.1.2.2). Catalysed by phosphoribosylglycinamide formyltransferase 1: G3580_11990.
Folate <=> Tetrahydrofolate. Tetrahydrofolate + 2 NADP+ <=> Folate + 2 NADPH + 2 H+ (R00940, EC 1.5.1.3). Catalysed by dihydrofolate reductase: folA.
Dihydrofolate <=> Folate. Dihydrofolate + NADP+ <=> Folate + NADPH + H+ (R02236, EC 1.5.1.3). Catalysed by dihydrofolate reductase: folA.
L-Methionine <=> Methanethiol. O-Acetyl-L-homoserine + Methanethiol <=> L-Methionine + Acetate (R00651, EC 2.5.1.49). Catalysed by O-acetylhomoserine (thiol)-lyase: G3580_03300, G3580_09735.
Thiosulfate <=> Sulfite. Thiosulfate + Cyanide ion <=> Sulfite + Thiocyanate (R01931, EC 2.8.1.1). Catalysed by thiosulfate/3-mercaptopyruvate sulfurtransferase: G3580_14155, G3580_19035.
Sulfate <=> Adenylyl sulfate. ADP + Sulfate <=> Orthophosphate + Adenylyl sulfate (R00530, EC 2.7.7.5). Catalysed by sulfate adenylyltransferase (ADP) / ATP adenylyltransferase: G3580_11545.
Adenylyl sulfate <=> P1,P4-Bis(5'-adenosyl)tetraphosphate. Adenylyl sulfate + ATP <=> Sulfate + P1,P4-Bis(5'-adenosyl)tetraphosphate (R01618, EC 2.7.7.53). Catalysed by sulfate adenylyltransferase (ADP) / ATP adenylyltransferase: G3580_11545.
P1,P4-Bis(5'-adenosyl)tetraphosphate <=> ADP. P1,P4-Bis(5'-adenosyl)tetraphosphate + H2O <=> 2 ADP (R00125, EC 3.6.1.41). Catalysed by bis(5'-nucleosyl)-tetraphosphatase (symmetrical): G3580_04720.
AMP <=> Adenosine. ATP + Adenosine <=> ADP + AMP (R00185, EC 2.7.1.20). Catalysed by adenosine kinase: G3580_04740.
Adenosine <=> Adenine. Adenosine + Orthophosphate <=> Adenine + alpha-D-Ribose 1-phosphate (R01561, EC 2.4.2.1). Catalysed by purine-nucleoside/S-methyl-5'-thioadenosine phosphorylase / adenosine deaminase: pgeF; purine/pyrimidine-nucleoside phosphorylase: G3580_11645.
AMP <=> Adenine. AMP + Diphosphate <=> Adenine + 5-Phospho-alpha-D-ribose 1-diphosphate (R00190, EC 2.4.2.7). Catalysed by adenine phosphoribosyltransferase: G3580_01670.
P1,P4-Bis(5'-adenosyl)tetraphosphate <=> ADP. ADP + ATP <=> Orthophosphate + P1,P4-Bis(5'-adenosyl)tetraphosphate (R00126, EC 2.7.7.53). Catalysed by sulfate adenylyltransferase (ADP) / ATP adenylyltransferase: G3580_11545.
ATP <=> 3',5'-Cyclic AMP. ATP <=> 3',5'-Cyclic AMP + Diphosphate (R00089, EC 4.6.1.1). Catalysed by adenylate cyclase: G3580_07500, G3580_14910, G3580_17250.
dATP <=> dADP. dATP + Pyruvate <=> dADP + Phosphoenolpyruvate (R01138, EC 2.7.1.40). Catalysed by pyruvate kinase: pyk.
dADP <=> dAMP. ATP + dAMP <=> ADP + dADP (R01547, EC 2.7.4.3). Catalysed by adenylate kinase: adk.
dAMP <=> Deoxyadenosine. dAMP + H2O <=> Deoxyadenosine + Orthophosphate (R02088, EC 3.1.3.5). Catalysed by 5'-nucleotidase: G3580_00630; 5'/3'-nucleotidase: surE.
S-Sulfanylglutathione <=> Sulfite. S-Sulfanylglutathione + Oxygen + H2O <=> Glutathione + Sulfite (R08678, EC 1.13.11.18). Catalysed by sulfur dioxygenase: G3580_07620.
L-Methionine <=> Methanethiol. L-Methionine + H2O <=> Methanethiol + Ammonia + 2-Oxobutanoate (R00654, EC 4.4.1.11). Catalysed by methionine-gamma-lyase: G3580_17890.
S-Methyl-5-thio-D-ribulose 1-phosphate <=> S-Methyl-1-thio-D-xylulose 5-phosphate (R12718, EC 5.3.3.23). Catalysed by S-methyl-5-thioribulose 1-phosphate isomerase: G3580_15325.
S-Methyl-1-thio-D-xylulose 5-phosphate <=> 1-Deoxy-D-xylulose 5-phosphate. S-Methyl-1-thio-D-xylulose 5-phosphate + Glutathione <=> 1-Deoxy-D-xylulose 5-phosphate + S-(Methylsulfanyl)glutathione (R12946, EC 2.8.4.6). Catalysed by S-methyl-1-thioxylulose 5-phosphate methylthiotransferase: G3580_15320.
Cob(I)yrinate a,c diamide <=> Adenosyl cobyrinate a,c diamide. Cob(I)yrinate a,c diamide + ATP <=> Adenosyl cobyrinate a,c diamide + Triphosphate (R05220, EC 2.5.1.17). Catalysed by cob(I)alamin adenosyltransferase: G3580_12280; cob(I)alamin adenosyltransferase: cobO.
1-(5'-Phosphoribosyl)-5-amino-4-imidazolecarboxamide <=> 5-Amino-4-imidazolecarboxyamide. 1-(5'-Phosphoribosyl)-5-amino-4-imidazolecarboxamide + Diphosphate <=> 5-Amino-4-imidazolecarboxyamide + 5-Phospho-alpha-D-ribose 1-diphosphate (R04378, EC 2.4.2.7). Catalysed by adenine phosphoribosyltransferase: G3580_01670.
IMP <=> Hypoxanthine. IMP + Diphosphate <=> Hypoxanthine + 5-Phospho-alpha-D-ribose 1-diphosphate (R01132, EC 2.4.2.8). Catalysed by hypoxanthine phosphoribosyltransferase: G3580_01665.
Dimethylallyl diphosphate <=> tRNA containing 6-isopentenyladenosine. Dimethylallyl diphosphate + tRNA adenine <=> Diphosphate + tRNA containing 6-isopentenyladenosine (R01122, EC 2.5.1.75). Catalysed by tRNA dimethylallyltransferase: miaA (G3580_12015).
3-Methyl-2-oxobutanoic acid <=> L-Valine. L-Valine + Pyruvate <=> 3-Methyl-2-oxobutanoic acid + L-Alanine (R01215, EC 2.6.1.66). Catalysed by alanine-synthesizing transaminase: G3580_11005.
D-Fructose <=> D-Fructose 6-phosphate. ATP + D-Fructose <=> ADP + D-Fructose 6-phosphate (R00760, EC 2.7.1.4). Catalysed by fructokinase: G3580_19660.
D-Fructose 1-phosphate <=> Glycerone phosphate. D-Fructose 1-phosphate <=> Glycerone phosphate + D-Glyceraldehyde (R02568, EC 4.1.2.13). Catalysed by fructose-bisphosphate aldolase, class II: G3580_05620, G3580_06215.
D-Mannose <=> D-Mannose 6-phosphate. Protein N(pi)-phospho-L-histidine + D-Mannose <=> Protein histidine + D-Mannose 6-phosphate (R02630, EC 2.7.1.191). Catalysed by mannose PTS system EIIA component: G3580_18425.
CTP <=> CMP. CTP + H2O <=> CMP + Diphosphate (R00515, EC 3.6.1.-). Catalysed by nucleoside triphosphate pyrophosphatase: G3580_02700.
CMP <=> Cytidine. CMP + H2O <=> Cytidine + Orthophosphate (R00511, EC 3.1.3.5). Catalysed by 5'-nucleotidase: G3580_00630; 5'/3'-nucleotidase: surE.
Cytidine <=> Cytosine. Cytidine + Orthophosphate <=> Cytosine + alpha-D-Ribose 1-phosphate (R02296, EC 2.4.2.2). Catalysed by purine/pyrimidine-nucleoside phosphorylase: G3580_11645.
dCTP <=> dCMP. dCTP + H2O <=> dCMP + Diphosphate (R01668, EC 3.6.1.12). Catalysed by dCTP diphosphatase: G3580_09690.
dCTP <=> dUTP. dCTP + H2O <=> dUTP + Ammonia (R02325, EC 3.5.4.13). Catalysed by dCTP deaminase: G3580_15540.
dUDP <=> dUMP. ATP + dUMP <=> ADP + dUDP (R02098, EC 2.7.4.9). Catalysed by dTMP kinase: G3580_10035.
(S)-5-Amino-3-oxohexanoic acid <=> L-3-Aminobutyryl-CoA. (S)-5-Amino-3-oxohexanoic acid + Acetyl-CoA <=> L-3-Aminobutyryl-CoA + Acetoacetate (R10564, EC 2.3.1.247). Catalysed by 3-keto-5-aminohexanoate cleavage enzyme: G3580_05010.
D-Lysine <=> 6-Amino-2-oxohexanoate. D-Lysine + 2-Oxo acid <=> 6-Amino-2-oxohexanoate + D-Amino acid (R02851, EC 2.6.1.21). Catalysed by D-alanine transaminase: G3580_01245.
L-Serine <=> 5,10-Methylenetetrahydromethanopterin. L-Serine + 5,6,7,8-Tetrahydromethanopterin <=> 5,10-Methylenetetrahydromethanopterin + Glycine + H2O (R09099, EC 2.1.2.1). Catalysed by glycine hydroxymethyltransferase: G3580_13105.
D-Glycerate <=> 2-Hydroxy-3-oxopropanoate. D-Glycerate + NAD+ <=> 2-Hydroxy-3-oxopropanoate + NADH + H+ (R01745, EC 1.1.1.60). Catalysed by 2-hydroxy-3-oxopropionate reductase: G3580_16040.
D-Glycerate <=> 2-Hydroxy-3-oxopropanoate. D-Glycerate + NADP+ <=> 2-Hydroxy-3-oxopropanoate + NADPH + H+ (R01747, EC 1.1.1.60). Catalysed by 2-hydroxy-3-oxopropionate reductase: G3580_16040.
N-Acetyl-D-glucosamine <=> N-Acetyl-alpha-D-glucosamine 1-phosphate. N-Acetyl-D-glucosamine + ATP <=> N-Acetyl-alpha-D-glucosamine 1-phosphate + ADP (R08968, EC 2.7.1.162, 2.7.1.-). Catalysed by N-acetylmuramate 1-kinase: G3580_05530.
Chitobiose <=> N-Acetyl-D-glucosamine. Chitobiose + H2O <=> 2 N-Acetyl-D-glucosamine (R00022, EC 3.2.1.52). Catalysed by beta-N-acetylhexosaminidase: nagZ (G3580_09040).
Uroporphyrinogen I <=> Coproporphyrinogen I. Uroporphyrinogen I <=> Coproporphyrinogen I + 4 CO2 (R04972, EC 4.1.1.37). Catalysed by uroporphyrinogen decarboxylase: G3580_19680.
Heme <=> Heme O. Heme + H2O + trans,trans-Farnesyl diphosphate <=> Heme O + Diphosphate (R07411, EC 2.5.1.141). Catalysed by heme o synthase: G3580_05210.
Heme O <=> Heme A. Heme O + H2O + 2 Acceptor <=> Heme A + 2 Reduced acceptor (R07412, EC 1.17.99.9). Catalysed by heme a synthase: G3580_05205.
Hydroxyproline <=> L-1-Pyrroline-3-hydroxy-5-carboxylate. Hydroxyproline + NAD+ <=> L-1-Pyrroline-3-hydroxy-5-carboxylate + NADH + H+ (R03291, EC 1.5.1.2). Catalysed by pyrroline-5-carboxylate reductase: G3580_04090.
Hydroxyproline <=> L-1-Pyrroline-3-hydroxy-5-carboxylate. Hydroxyproline + NADP+ <=> L-1-Pyrroline-3-hydroxy-5-carboxylate + NADPH + H+ (R03293, EC 1.5.1.2). Catalysed by pyrroline-5-carboxylate reductase: G3580_04090.
alpha-D-Ribose 1-phosphate <=> D-Ribose 5-phosphate (R01057, EC 5.4.2.2). Catalysed by phosphomannomutase / phosphoglucomutase: G3580_12220.
UMP <=> UTP. UTP + H2O <=> UMP + Diphosphate (R00662, EC 3.6.1.-). Catalysed by nucleoside triphosphate pyrophosphatase: G3580_02700.
UMP <=> Uridine. UMP + H2O <=> Uridine + Orthophosphate (R00963, EC 3.1.3.5). Catalysed by 5'-nucleotidase: G3580_00630; 5'/3'-nucleotidase: surE.
UMP <=> Uracil. UMP + Diphosphate <=> Uracil + 5-Phospho-alpha-D-ribose 1-diphosphate (R00966, EC 2.4.2.9). Catalysed by pyrimidine operon attenuation protein / uracil phosphoribosyltransferase: pyrR (G3580_04115).
Thiamin diphosphate <=> Thiamin monophosphate. Thiamin diphosphate + H2O <=> Thiamin monophosphate + Orthophosphate (R00615, EC 3.6.1.-). Catalysed by ribosome biogenesis GTPase / thiamine phosphate phosphatase: rsgA.
Thiamin diphosphate <=> Thiamin triphosphate. Thiamin diphosphate + ADP <=> Thiamin triphosphate + AMP (R11319, EC 2.7.4.3). Catalysed by adenylate kinase: adk.
Inositol 1-phosphate <=> myo-Inositol. Inositol 1-phosphate + H2O <=> myo-Inositol + Orthophosphate (R01185, EC 3.1.3.25). Catalysed by myo-inositol-1(or 4)-monophosphatase: G3580_05665, G3580_10620.
Menaquinone <=> Menaquinol. Menaquinone + H+ + NADH <=> Menaquinol + NAD+ (R02964, EC 1.6.5.2). Catalysed by NAD(P)H dehydrogenase (quinone): G3580_00570, G3580_17275; NAD(P)H dehydrogenase (quinone): wrbA (G3580_06345), G3580_15605.
2-Polyprenyl-6-methoxyphenol <=> 2-Polyprenyl-6-methoxy-1,4-benzoquinone. 2-Polyprenyl-6-methoxyphenol + Oxygen <=> 2-Polyprenyl-6-methoxy-1,4-benzoquinone + H2O (R08773, EC 1.14.13.-). Catalysed by 2-octaprenyl-6-methoxyphenol hydroxylase: G3580_05515.
2-Polyprenyl-6-methoxy-1,4-benzoquinone <=> 2-Polyprenyl-3-methyl-6-methoxy-1,4-benzoquinone. 2-Polyprenyl-6-methoxy-1,4-benzoquinone + S-Adenosyl-L-methionine <=> 2-Polyprenyl-3-methyl-6-methoxy-1,4-benzoquinone + S-Adenosyl-L-homocysteine (R08774). Catalysed by demethylmenaquinone methyltransferase / 2-methoxy-6-polyprenyl-1,4-benzoquinol methylase: ubiE.
2-Polyprenyl-3-methyl-6-methoxy-1,4-benzoquinone <=> 2-Polyprenyl-3-methyl-5-hydroxy-6-methoxy-1,4-benzoquinone. 2-Polyprenyl-3-methyl-6-methoxy-1,4-benzoquinone + Reduced acceptor + Oxygen <=> 2-Polyprenyl-3-methyl-5-hydroxy-6-methoxy-1,4-benzoquinone + Acceptor + H2O (R08775, EC 1.14.13.-). Catalysed by 3-demethoxyubiquinol 3-hydroxylase: coq7.
Links Ubiquinol and Ubiquinone. 2 Ubiquinol + Oxygen + 4 H+ <=> 2 Ubiquinone + 2 H2O + 4 H+ (R11325, EC 7.1.1.7). Catalysed by cytochrome bd ubiquinol oxidase subunit I: G3580_12125; cytochrome bd ubiquinol oxidase subunit II: cydB (G3580_12130).
meso-2,6-Diaminoheptanedioate <=> UDP-N-acetylmuramoyl-L-alanyl-gamma-D-glutamyl-meso-2,6-diaminopimelate. ATP + UDP-N-acetylmuramoyl-L-alanyl-D-glutamate + meso-2,6-Diaminoheptanedioate <=> ADP + Orthophosphate + UDP-N-acetylmuramoyl-L-alanyl-gamma-D-glutamyl-meso-2,6-diaminopimelate (R02788, EC 6.3.2.13). Catalysed by UDP-N-acetylmuramoyl-L-alanyl-D-glutamate--2,6-diaminopimelate ligase: G3580_04865.
UDP-N-acetylmuramoyl-L-alanyl-gamma-D-glutamyl-meso-2,6-diaminopimelate <=> UDP-N-acetylmuramoyl-L-alanyl-D-glutamyl-6-carboxy-L-lysyl-D-alanyl-D-alanine. ATP + UDP-N-acetylmuramoyl-L-alanyl-gamma-D-glutamyl-meso-2,6-diaminopimelate + D-Alanyl-D-alanine <=> ADP + Orthophosphate + UDP-N-acetylmuramoyl-L-alanyl-D-glutamyl-6-carboxy-L-lysyl-D-alanyl-D-alanine (R04617, EC 6.3.2.10). Catalysed by UDP-N-acetylmuramoyl-tripeptide--D-alanyl-D-alanine ligase: murF (G3580_04870).
Undecaprenyl-diphospho-N-acetylmuramoyl-L-alanyl-D-glutamyl-meso-2,6-diaminopimeloyl-D-alanyl-D-alanine <=> Undecaprenyl-diphospho-N-acetylmuramoyl-(N-acetylglucosamine)-L-alanyl-D-glutamyl-meso-2,6-diaminopimeloyl-D-alanyl-D-alanine. Undecaprenyl-diphospho-N-acetylmuramoyl-L-alanyl-D-glutamyl-meso-2,6-diaminopimeloyl-D-alanyl-D-alanine + UDP-N-acetyl-alpha-D-glucosamine <=> Undecaprenyl-diphospho-N-acetylmuramoyl-(N-acetylglucosamine)-L-alanyl-D-glutamyl-meso-2,6-diaminopimeloyl-D-alanyl-D-alanine + UDP (R05032, EC 2.4.1.227). Catalysed by UDP-N-acetylglucosamine--N-acetylmuramyl-(pentapeptide) pyrophosphoryl-undecaprenol N-acetylglucosamine transferase: murG (G3580_04890).
Sucrose <=> D-Glucose 1-phosphate. Sucrose + Orthophosphate <=> D-Fructose + D-Glucose 1-phosphate (R00803, EC 2.4.1.7). Catalysed by sucrose phosphorylase: gtfA (G3580_04440).
D-Glucuronolactone <=> D-Glucarate. D-Glucuronolactone + NAD+ + 2 H2O <=> D-Glucarate + NADH + H+ (R02957, EC 1.2.1.3). Catalysed by aldehyde dehydrogenase (NAD+): G3580_12775.
5-Dehydro-4-deoxy-D-glucarate <=> 2-Hydroxy-3-oxopropanoate. 5-Dehydro-4-deoxy-D-glucarate <=> Pyruvate + 2-Hydroxy-3-oxopropanoate (R02754, EC 4.1.2.20). Catalysed by 2-dehydro-3-deoxyglucarate aldolase: G3580_04620.
O-Succinyl-L-homoserine <=> L-Homocysteine. O-Succinyl-L-homoserine + Hydrogen sulfide <=> L-Homocysteine + Succinate (R01288, EC 2.5.1.-). Catalysed by O-succinylhomoserine sulfhydrylase: G3580_11345.
Indole-3-acetaldehyde <=> Indole-3-acetate. Indole-3-acetaldehyde + NAD+ + H2O <=> Indole-3-acetate + NADH + H+ (R02678, EC 1.2.1.3). Catalysed by aldehyde dehydrogenase (NAD+): G3580_12775.
3-Hydroxyanthranilate <=> Cinnavalininate. 2 3-Hydroxyanthranilate + 4 Oxygen <=> Cinnavalininate + 2 Superoxide + 2 Hydrogen peroxide + 2 H+ (R02670, EC 1.11.1.21). Catalysed by catalase-peroxidase: katG.
Nicotinate D-ribonucleotide <=> Nicotinate D-ribonucleoside. Nicotinate D-ribonucleotide + H2O <=> Nicotinate D-ribonucleoside + Orthophosphate (R03346, EC 3.1.3.5). Catalysed by 5'-nucleotidase: G3580_00630; 5'/3'-nucleotidase: surE.
NAD+ <=> NADP+. ATP + NAD+ <=> ADP + NADP+ (R00104, EC 2.7.1.23). Catalysed by NAD+ kinase: G3580_11255.
NAD+ <=> Nicotinamide. NAD+ + Histone N6-acetyl-L-lysine + H2O <=> Nicotinamide + Histone-L-lysine + O-Acetyl-ADP-ribose + H+ (R10633, EC 2.3.1.286). Catalysed by NAD-dependent protein deacetylase/lipoamidase: G3580_01705, G3580_19525.
NAD+ <=> Nicotinamide. NAD+ + Protein N6-acetyl-L-lysine + H2O <=> Nicotinamide + Protein lysine + O-Acetyl-ADP-ribose + H+ (R10634, EC 2.3.1.286). Catalysed by NAD-dependent protein deacetylase/lipoamidase: G3580_01705, G3580_19525.
NAD+ <=> NADP+. NADPH + NAD+ + H+ <=> NADP+ + NADH + H+ (R13176, EC 7.1.1.1). Catalysed by proton-translocating NAD(P)+ transhydrogenase subunit alpha: G3580_14435, G3580_14440; proton-translocating NAD(P)+ transhydrogenase subunit beta: G3580_14430.
dGDP <=> dGTP. dGTP + Pyruvate <=> dGDP + Phosphoenolpyruvate (R01858, EC 2.7.1.40). Catalysed by pyruvate kinase: pyk.
dGDP <=> dGMP. ATP + dGMP <=> ADP + dGDP (R02090, EC 2.7.4.8). Catalysed by guanylate kinase: gmk.
dCDP <=> dCMP. dCDP + H2O <=> dCMP + Orthophosphate (R01667, EC 3.6.1.12). Catalysed by dCTP diphosphatase: G3580_09690.
L-Alanine <=> D-Alanine (R00401, EC 5.1.1.1). Catalysed by alanine racemase: alr (G3580_17360).
2,3-Dihydroxytoluene <=> 2-Hydroxy-6-keto-2,4-heptadienoate. 2,3-Dihydroxytoluene + Oxygen <=> 2-Hydroxy-6-keto-2,4-heptadienoate (R04089, EC 1.13.11.2). Catalysed by catechol 2,3-dioxygenase: G3580_00460, G3580_00555, G3580_08235, G3580_08240.
Formate <=> CO2. Formate + NAD+ <=> H+ + CO2 + NADH (R00519, EC 1.17.1.9). Catalysed by formate dehydrogenase major subunit: G3580_00960, fdhF (G3580_09985); formate dehydrogenase iron-sulfur subunit: G3580_00965, G3580_09990; formate dehydrogenase subunit delta: G3580_09975; formate dehydrogenase subunit gamma: G3580_00975, G3580_09995.
D-Arginine <=> 5-Guanidino-2-oxopentanoate. D-Arginine + 2-Oxo acid <=> 5-Guanidino-2-oxopentanoate + D-Amino acid (R02924, EC 2.6.1.21). Catalysed by D-alanine transaminase: G3580_01245.
Indole <=> L-Tryptophan. L-Serine + Indole <=> L-Tryptophan + H2O (R00674, EC 4.2.1.20). Catalysed by tryptophan synthase alpha chain: G3580_11375; tryptophan synthase beta chain: trpB.
O-Phospho-L-serine <=> L-Cysteine. O-Phospho-L-serine + Hydrogen sulfide <=> L-Cysteine + Orthophosphate (R07274, EC 2.5.1.47). Catalysed by cysteine synthase: cysK.
Thymine <=> Thymidine. Thymidine + Orthophosphate <=> Thymine + 2-Deoxy-D-ribose 1-phosphate (R01570, EC 2.4.2.2, 2.4.2.4). Catalysed by thymidine phosphorylase: G3580_16810; purine/pyrimidine-nucleoside phosphorylase: G3580_11645.
dTTP <=> dTMP. dTTP + H2O <=> dTMP + Diphosphate (R11323, EC 3.6.1.-). Catalysed by nucleoside triphosphate pyrophosphatase: G3580_02700.
Thymidine <=> dTMP. dTMP + H2O <=> Thymidine + Orthophosphate (R01569, EC 3.1.3.5). Catalysed by 5'-nucleotidase: G3580_00630; 5'/3'-nucleotidase: surE.
Toluene <=> o-Cresol. Toluene + Oxygen + NADH + H+ <=> o-Cresol + NAD+ + H2O (R03560, EC 1.14.13.243). Catalysed by phenol/toluene 2-monooxygenase (NADH) P3/A3: G3580_00480, G3580_01305, G3580_08220; phenol/toluene 2-monooxygenase (NADH) P1/A1: G3580_00470, G3580_01295, G3580_08210; phenol/toluene 2-monooxygenase (NADH) P2/A2: G3580_00475, G3580_01300, G3580_08215; phenol/toluene 2-monooxygenase (NADH) P4/A4: G3580_00485, G3580_01310, G3580_08225; phenol/toluene 2-monooxygenase (NADH) P5/A5: G3580_00490, G3580_08230; phenol/toluene 2-monooxygenase (NADH) P0/A0: G3580_00465, G3580_08205.
o-Cresol <=> 2,3-Dihydroxytoluene. o-Cresol + Oxygen + NADH + H+ <=> 2,3-Dihydroxytoluene + NAD+ + H2O (R03608, EC 1.14.13.243). Catalysed by phenol/toluene 2-monooxygenase (NADH) P3/A3: G3580_00480, G3580_01305, G3580_08220; phenol/toluene 2-monooxygenase (NADH) P1/A1: G3580_00470, G3580_01295, G3580_08210; phenol/toluene 2-monooxygenase (NADH) P2/A2: G3580_00475, G3580_01300, G3580_08215; phenol/toluene 2-monooxygenase (NADH) P4/A4: G3580_00485, G3580_01310, G3580_08225; phenol/toluene 2-monooxygenase (NADH) P5/A5: G3580_00490, G3580_08230; phenol/toluene 2-monooxygenase (NADH) P0/A0: G3580_00465, G3580_08205.
7,8-Diaminononanoate <=> 8-Amino-7-(carboxyamino)nonanoate. 7,8-Diaminononanoate + CO2 <=> 8-Amino-7-(carboxyamino)nonanoate (R12933, EC 6.3.3.3). Catalysed by dethiobiotin synthetase: bioD.
3-Hydroxypimeloyl-CoA <=> 3-Oxopimeloyl-CoA. 3-Hydroxypimeloyl-CoA + NAD+ <=> 3-Oxopimeloyl-CoA + NADH + H+ (R05305, EC 1.1.1.35). Catalysed by 3-hydroxyacyl-CoA dehydrogenase / enoyl-CoA hydratase / 3-hydroxybutyryl-CoA epimerase: G3580_03215; 3-hydroxyacyl-CoA dehydrogenase: G3580_03230.
3-Oxopimeloyl-CoA <=> Glutaryl-CoA. 3-Oxopimeloyl-CoA + CoA <=> Glutaryl-CoA + Acetyl-CoA (R05586, EC 2.3.1.16). Catalysed by acetyl-CoA acyltransferase: G3580_03235.
Biotin <=> Biotinyl-5'-AMP. ATP + Biotin <=> Diphosphate + Biotinyl-5'-AMP (R01074, EC 6.3.4.15). Catalysed by BirA family transcriptional regulator, biotin operon repressor / biotin---[acetyl-CoA-carboxylase] ligase: G3580_15275.
Biotinyl-5'-AMP <=> Holo-[carboxylase]. Biotinyl-5'-AMP + Apo-[carboxylase] <=> AMP + Holo-[carboxylase] (R05145, EC 6.3.4.15). Catalysed by BirA family transcriptional regulator, biotin operon repressor / biotin---[acetyl-CoA-carboxylase] ligase: G3580_15275.
Urea <=> HCO3-. Urea + 2 H2O <=> HCO3- + 2 Ammonia (R13420, EC 3.5.1.5). Catalysed by urease subunit alpha: ureC (G3580_07020); urease subunit beta: G3580_07025; urease subunit gamma: G3580_07030.
HCO3- <=> CO2. HCO3- + H+ <=> CO2 + H2O (R10092, EC 4.2.1.1). Catalysed by carbonic anhydrase: can (G3580_02265); carbonic anhydrase: G3580_04450.
ADP-glucose <=> alpha-Maltose 1-phosphate. ADP-glucose + D-Glucose 1-phosphate <=> ADP + alpha-Maltose 1-phosphate (R11530, EC 2.4.1.342). Catalysed by alpha-maltose-1-phosphate synthase: G3580_02870.
S-Adenosyl-L-homocysteine <=> S-Inosyl-L-homocysteine. S-Adenosyl-L-homocysteine + H2O <=> S-Inosyl-L-homocysteine + Ammonia (R00193, EC 3.5.4.28). Catalysed by 5-methylthioadenosine/S-adenosylhomocysteine deaminase: G3580_06820.
7,8-Dihydrobiopterin <=> Biopterin. 7,8-Dihydrobiopterin + NADP+ <=> Biopterin + NADPH + H+ (R12644, EC 1.5.1.33). Catalysed by pteridine reductase: G3580_01980.
Tetrahydrobiopterin <=> Biopterin. Tetrahydrobiopterin + 2 NADP+ <=> Biopterin + 2 NADPH + 2 H+ (R01812, EC 1.5.1.33). Catalysed by pteridine reductase: G3580_01980.
4a-Hydroxytetrahydrobiopterin <=> Dihydrobiopterin. 4a-Hydroxytetrahydrobiopterin <=> Dihydrobiopterin + H2O (R04734, EC 4.2.1.96). Catalysed by 4a-hydroxytetrahydrobiopterin dehydratase: G3580_09725.
Tetrahydrobiopterin <=> 7,8-Dihydrobiopterin. Tetrahydrobiopterin + NADP+ <=> 7,8-Dihydrobiopterin + NADPH + H+ (R11765, EC 1.5.1.3, 1.5.1.33). Catalysed by dihydrofolate reductase: folA; pteridine reductase: G3580_01980.
L-Ornithine <=> L-Proline. L-Ornithine <=> L-Proline + Ammonia (R00671, EC 4.3.1.12). Catalysed by ornithine cyclodeaminase: G3580_03085.
O-Acetyl-L-serine <=> S-Sulfo-L-cysteine. O-Acetyl-L-serine + Thiosulfate <=> S-Sulfo-L-cysteine + Acetate (R03132, EC 2.5.1.144). Catalysed by S-sulfo-L-cysteine synthase (O-acetyl-L-serine-dependent): cysM (G3580_06885).
Reduced FMN <=> Dimethylbenzimidazole. Reduced FMN + Oxygen <=> Dimethylbenzimidazole + D-Erythrose 4-phosphate + H2O (R09083, EC 1.13.11.79). Catalysed by 5,6-dimethylbenzimidazole synthase: bluB (G3580_05625).
Methylamine <=> Formaldehyde. Methylamine + H2O + 2 Amicyanin <=> Formaldehyde + Ammonia + 2 Reduced amicyanin + 2 H+ (R00606, EC 1.4.9.1). Catalysed by quinohemoprotein amine dehydrogenase: peaA (G3580_00160).
S-(Hydroxymethyl)glutathione <=> S-Formylglutathione. S-(Hydroxymethyl)glutathione + NAD+ <=> S-Formylglutathione + NADH + H+ (R06983, EC 1.1.1.284). Catalysed by S-(hydroxymethyl)glutathione dehydrogenase / alcohol dehydrogenase: G3580_19630.
S-Formylglutathione <=> Formate. S-Formylglutathione + H2O <=> Formate + Glutathione (R00527, EC 3.1.2.12). Catalysed by S-formylglutathione hydrolase: fghA (G3580_19635).
Methylamine <=> N-Methyl-L-glutamate. Methylamine + L-Glutamate <=> Ammonia + N-Methyl-L-glutamate (R01586, EC 2.1.1.21). Catalysed by methylamine---glutamate N-methyltransferase subunit A: G3580_05305; methylamine---glutamate N-methyltransferase subunit B: G3580_05300; methylamine---glutamate N-methyltransferase subunit C: G3580_05295.
Acetone <=> Methyl acetate. Acetone + NADPH + H+ + Oxygen <=> Methyl acetate + NADP+ + H2O (R10704, EC 1.14.13.226). Catalysed by acetone monooxygenase (methyl acetate-forming): G3580_01435.
